De Novo Triacylglycerol Biosynthesis TG(i-20:0/i-24:0/a-15:0) (SMP0040693, PW041597)

Organism: Homo sapiens
Category: Metabolic

Steps
1. NADH + Dihydroxyacetone phosphate + Hydrogen Ion => NAD + Glycerol 3-phosphate; catalysed by Glycerol-3-phosphate dehydrogenase [NAD(+)], cytoplasmic (GPD1)
2. Isoeicosanoyl-CoA + Glycerol 3-phosphate => Coenzyme A + LPA(i-20:0/0:0); catalysed by Glycerol-3-phosphate acyltransferase 1, mitochondrial (GPAM)
3. Isotetracosanoyl-CoA + LPA(i-20:0/0:0) => Coenzyme A + PA(i-20:0/i-24:0); catalysed by 1-acyl-sn-glycerol-3-phosphate acyltransferase alpha (AGPAT1)
4. PA(i-20:0/i-24:0) + Water => DG(i-20:0/i-24:0/0:0) + Phosphate; catalysed by Phosphatidate phosphatase LPIN1 (LPIN1)
5. Anteisopentadecanoyl-CoA + DG(i-20:0/i-24:0/0:0) => Coenzyme A + TG(i-20:0/i-24:0/a-15:0); catalysed by Diacylglycerol O-acyltransferase 1 (DGAT1)

Linked pathways
Glycolysis via Dihydroxyacetone phosphate

Proteins
Glycerol-3-phosphate acyltransferase 1, mitochondrial (GPAM, Q9HCL2); Glycerol-3-phosphate dehydrogenase [NAD(+)], cytoplasmic (GPD1, P21695); 1-acyl-sn-glycerol-3-phosphate acyltransferase alpha (AGPAT1, Q99943); Diacylglycerol O-acyltransferase 1 (DGAT1, O75907); Phosphatidate phosphatase LPIN1 (LPIN1, Q14693)

Metabolites
Anteisopentadecanoyl-CoA; Coenzyme A; DG(i-20:0/i-24:0/0:0); Dihydroxyacetone phosphate; Glycerol 3-phosphate; Hydrogen Ion; Isoeicosanoyl-CoA; Isotetracosanoyl-CoA; LPA(i-20:0/0:0); NAD; NADH; PA(i-20:0/i-24:0); Phosphate; TG(i-20:0/i-24:0/a-15:0); Water

Description
A triglyceride (TG, triacylglycerol, TAG, or triacylglyceride) is an ester derived from glycerol and three fatty acids. Triglycerides are the main constituents of body fat in humans and other animals, as well as vegetable fat. They are also present in the blood to enable the bidirectional transference of adipose fat and blood glucose from the liver, and are a major component of human skin oils. (Wikipedia) De novo biosynthesis of triglycerides is also known as the phosphatidic acid pathway, and it is mainly associated with the liver and adipose tissue. All membrane-localized enzymes are coloured dark green in the image. First, dihydroxyacetone phosphate (or glycerone phosphate) from glycolysis is used by the cytosolic enzyme glycerol-3-phosphate dehydrogenase [NAD(+)] to synthesize sn-glycerol 3-phosphate. Second, the mitochondrial outer membrane enzyme glycerol-3-phosphate acyltransferase esterifies an acyl-group to the sn-1 position of sn-glycerol 3-phosphate to form 1-acyl-sn-glycerol 3-phosphate (lysophosphatidic acid or LPA). The next three steps are localized to the endoplasmic reticulum membrane. The enzyme 1-acyl-sn-glycerol-3-phosphate acyltransferase converts LPA into phosphatidic acid (1,2-diacyl-sn-glycerol 3-phosphate) by esterifying an acyl-group to the sn-2 position of the glycerol backbone. Next, magnesium-dependent phosphatidate phosphatase catalyzes the conversion of phosphatidic acid into diacylglycerol. Last, the enzyme diacylglycerol O-acyltransferase synthesizes triacylglycerol from diacylglycerol and a fatty acyl-CoA.

References
PMID 18238778, PMID 21873652, PMID 16214399, PMID 8944226, PMID 24549054, PMID 7772607, PMID 14702039, PMID 17974005